A KEGG organism pathway
Organism: Daktulosphaira vitifoliae (grape phylloxera) (Eukaryotes > Animals > Insects > other Insecta)
The steps and any description are KEGG's general ones. This genome's genes are matched to them by orthology.

## Reaction sequence 1
1. Acetyl-[acyl-carrier protein] + Malonyl-[acyl-carrier protein] => Acetoacetyl-[acp]. Acetyl-[acyl-carrier protein] + Malonyl-[acyl-carrier protein] <=> Acetoacetyl-[acp] + CO2 + Acyl-carrier protein (R04355, EC 2.3.1.179, 2.3.1.85). Catalysed by fatty acid synthase, animal type: FASN3 (126895965), 126900026, 126905892, 126905920, 126905921, 126906167, 126906332, 126906422; 3-oxoacyl-[acyl-carrier-protein] synthase II: 126902416.
2. Acetoacetyl-[acp] => (3R)-3-Hydroxybutanoyl-[acyl-carrier protein]. (3R)-3-Hydroxybutanoyl-[acyl-carrier protein] + NADP+ <=> Acetoacetyl-[acp] + NADPH + H+ (R04533, EC 2.3.1.85). Catalysed by fatty acid synthase, animal type: FASN3, 126900026, 126905892, 126905920, 126905921, 126906167, 126906332, 126906422.
3. (3R)-3-Hydroxybutanoyl-[acyl-carrier protein] => But-2-enoyl-[acyl-carrier protein]. (3R)-3-Hydroxybutanoyl-[acyl-carrier protein] <=> But-2-enoyl-[acyl-carrier protein] + H2O (R04428, EC 2.3.1.85, 4.2.1.-). Catalysed by fatty acid synthase, animal type: FASN3, 126900026, 126905892, 126905920, 126905921, 126906167, 126906332, 126906422; 3-hydroxyacyl-thioester dehydratase, animal type: 126894591.
4. But-2-enoyl-[acyl-carrier protein] => Butyryl-[acp]. Butyryl-[acp] + NADP+ <=> But-2-enoyl-[acyl-carrier protein] + NADPH + H+ (R04430, EC 2.3.1.85, 1.3.1.-). Catalysed by fatty acid synthase, animal type: FASN3, 126900026, 126905892, 126905920, 126905921, 126906167, 126906332, 126906422; mitochondrial enoyl-[acyl-carrier protein] reductase / trans-2-enoyl-CoA reductase: 126908564.
5. Butyryl-[acp] + Malonyl-[acyl-carrier protein] => 3-Oxohexanoyl-[acp]. Butyryl-[acp] + Malonyl-[acyl-carrier protein] <=> 3-Oxohexanoyl-[acp] + CO2 + Acyl-carrier protein (R04952, EC 2.3.1.179, 2.3.1.85). Catalysed by fatty acid synthase, animal type: FASN3, 126900026, 126905892, 126905920, 126905921, 126906167, 126906332, 126906422; 3-oxoacyl-[acyl-carrier-protein] synthase II: 126902416.
6. 3-Oxohexanoyl-[acp] => (3R)-3-Hydroxyhexanoyl-[acyl-carrier protein]. (3R)-3-Hydroxyhexanoyl-[acyl-carrier protein] + NADP+ <=> 3-Oxohexanoyl-[acp] + NADPH + H+ (R04953, EC 2.3.1.85). Catalysed by fatty acid synthase, animal type: FASN3, 126900026, 126905892, 126905920, 126905921, 126906167, 126906332, 126906422.
7. (3R)-3-Hydroxyhexanoyl-[acyl-carrier protein] => trans-Hex-2-enoyl-[acp]. (3R)-3-Hydroxyhexanoyl-[acyl-carrier protein] <=> trans-Hex-2-enoyl-[acp] + H2O (R04954, EC 2.3.1.85, 4.2.1.-). Catalysed by fatty acid synthase, animal type: FASN3, 126900026, 126905892, 126905920, 126905921, 126906167, 126906332, 126906422; 3-hydroxyacyl-thioester dehydratase, animal type: 126894591.
8. trans-Hex-2-enoyl-[acp] => Hexanoyl-[acp]. Hexanoyl-[acp] + NADP+ <=> trans-Hex-2-enoyl-[acp] + NADPH + H+ (R04956, EC 2.3.1.85, 1.3.1.-). Catalysed by fatty acid synthase, animal type: FASN3, 126900026, 126905892, 126905920, 126905921, 126906167, 126906332, 126906422; mitochondrial enoyl-[acyl-carrier protein] reductase / trans-2-enoyl-CoA reductase: 126908564.
9. Hexanoyl-[acp] + Malonyl-[acyl-carrier protein] => 3-Oxooctanoyl-[acp]. Hexanoyl-[acp] + Malonyl-[acyl-carrier protein] <=> 3-Oxooctanoyl-[acp] + CO2 + Acyl-carrier protein (R04957, EC 2.3.1.179, 2.3.1.85). Catalysed by fatty acid synthase, animal type: FASN3, 126900026, 126905892, 126905920, 126905921, 126906167, 126906332, 126906422; 3-oxoacyl-[acyl-carrier-protein] synthase II: 126902416.
10. 3-Oxooctanoyl-[acp] => (3R)-3-Hydroxyoctanoyl-[acyl-carrier protein]. (3R)-3-Hydroxyoctanoyl-[acyl-carrier protein] + NADP+ <=> 3-Oxooctanoyl-[acp] + NADPH + H+ (R04536, EC 2.3.1.85). Catalysed by fatty acid synthase, animal type: FASN3, 126900026, 126905892, 126905920, 126905921, 126906167, 126906332, 126906422.
11. (3R)-3-Hydroxyoctanoyl-[acyl-carrier protein] => trans-Oct-2-enoyl-[acp]. (3R)-3-Hydroxyoctanoyl-[acyl-carrier protein] <=> trans-Oct-2-enoyl-[acp] + H2O (R04537, EC 2.3.1.85, 4.2.1.-). Catalysed by fatty acid synthase, animal type: FASN3, 126900026, 126905892, 126905920, 126905921, 126906167, 126906332, 126906422; 3-hydroxyacyl-thioester dehydratase, animal type: 126894591.
12. trans-Oct-2-enoyl-[acp] => Octanoyl-[acp]. Octanoyl-[acp] + NADP+ <=> trans-Oct-2-enoyl-[acp] + NADPH + H+ (R04959, EC 2.3.1.85, 1.3.1.-). Catalysed by fatty acid synthase, animal type: FASN3, 126900026, 126905892, 126905920, 126905921, 126906167, 126906332, 126906422; mitochondrial enoyl-[acyl-carrier protein] reductase / trans-2-enoyl-CoA reductase: 126908564.
13. Octanoyl-[acp] + Malonyl-[acyl-carrier protein] => 3-Oxodecanoyl-[acp]. Octanoyl-[acp] + Malonyl-[acyl-carrier protein] <=> 3-Oxodecanoyl-[acp] + CO2 + Acyl-carrier protein (R04960, EC 2.3.1.179, 2.3.1.85). Catalysed by fatty acid synthase, animal type: FASN3, 126900026, 126905892, 126905920, 126905921, 126906167, 126906332, 126906422; 3-oxoacyl-[acyl-carrier-protein] synthase II: 126902416.
14. 3-Oxodecanoyl-[acp] => (3R)-3-Hydroxydecanoyl-[acyl-carrier protein]. (3R)-3-Hydroxydecanoyl-[acyl-carrier protein] + NADP+ <=> 3-Oxodecanoyl-[acp] + NADPH (R04534, EC 2.3.1.85). Catalysed by fatty acid synthase, animal type: FASN3, 126900026, 126905892, 126905920, 126905921, 126906167, 126906332, 126906422.
15. (3R)-3-Hydroxydecanoyl-[acyl-carrier protein] => trans-Dec-2-enoyl-[acp]. (3R)-3-Hydroxydecanoyl-[acyl-carrier protein] <=> trans-Dec-2-enoyl-[acp] + H2O (R04535, EC 2.3.1.85, 4.2.1.-). Catalysed by fatty acid synthase, animal type: FASN3, 126900026, 126905892, 126905920, 126905921, 126906167, 126906332, 126906422; 3-hydroxyacyl-thioester dehydratase, animal type: 126894591.
16. trans-Dec-2-enoyl-[acp] => Decanoyl-[acp]. Decanoyl-[acp] + NADP+ <=> trans-Dec-2-enoyl-[acp] + NADPH + H+ (R04962, EC 2.3.1.85, 1.3.1.-). Catalysed by fatty acid synthase, animal type: FASN3, 126900026, 126905892, 126905920, 126905921, 126906167, 126906332, 126906422; mitochondrial enoyl-[acyl-carrier protein] reductase / trans-2-enoyl-CoA reductase: 126908564.
17. Decanoyl-[acp] + Malonyl-[acyl-carrier protein] => 3-Oxododecanoyl-[acp]. Decanoyl-[acp] + Malonyl-[acyl-carrier protein] <=> 3-Oxododecanoyl-[acp] + CO2 + Acyl-carrier protein (R04963, EC 2.3.1.179, 2.3.1.85). Catalysed by fatty acid synthase, animal type: FASN3, 126900026, 126905892, 126905920, 126905921, 126906167, 126906332, 126906422; 3-oxoacyl-[acyl-carrier-protein] synthase II: 126902416.
18. 3-Oxododecanoyl-[acp] => (3R)-3-Hydroxydodecanoyl-[acyl-carrier protein]. (3R)-3-Hydroxydodecanoyl-[acyl-carrier protein] + NADP+ <=> 3-Oxododecanoyl-[acp] + NADPH + H+ (R04964, EC 2.3.1.85). Catalysed by fatty acid synthase, animal type: FASN3, 126900026, 126905892, 126905920, 126905921, 126906167, 126906332, 126906422.
19. (3R)-3-Hydroxydodecanoyl-[acyl-carrier protein] => trans-Dodec-2-enoyl-[acp]. (3R)-3-Hydroxydodecanoyl-[acyl-carrier protein] <=> trans-Dodec-2-enoyl-[acp] + H2O (R04965, EC 2.3.1.85, 4.2.1.-). Catalysed by fatty acid synthase, animal type: FASN3, 126900026, 126905892, 126905920, 126905921, 126906167, 126906332, 126906422; 3-hydroxyacyl-thioester dehydratase, animal type: 126894591.
20. trans-Dodec-2-enoyl-[acp] => Dodecanoyl-[acyl-carrier protein]. Dodecanoyl-[acyl-carrier protein] + NADP+ <=> trans-Dodec-2-enoyl-[acp] + NADPH + H+ (R04725, EC 2.3.1.85, 1.3.1.-). Catalysed by fatty acid synthase, animal type: FASN3, 126900026, 126905892, 126905920, 126905921, 126906167, 126906332, 126906422; mitochondrial enoyl-[acyl-carrier protein] reductase / trans-2-enoyl-CoA reductase: 126908564.
21. Dodecanoyl-[acyl-carrier protein] + Malonyl-[acyl-carrier protein] => 3-Oxotetradecanoyl-[acp]. Dodecanoyl-[acyl-carrier protein] + Malonyl-[acyl-carrier protein] <=> 3-Oxotetradecanoyl-[acp] + CO2 + Acyl-carrier protein (R04726, EC 2.3.1.179, 2.3.1.85). Catalysed by fatty acid synthase, animal type: FASN3, 126900026, 126905892, 126905920, 126905921, 126906167, 126906332, 126906422; 3-oxoacyl-[acyl-carrier-protein] synthase II: 126902416.
22. 3-Oxotetradecanoyl-[acp] => (3R)-3-Hydroxytetradecanoyl-[acyl-carrier protein]. (3R)-3-Hydroxytetradecanoyl-[acyl-carrier protein] + NADP+ <=> 3-Oxotetradecanoyl-[acp] + NADPH + H+ (R04566, EC 2.3.1.85). Catalysed by fatty acid synthase, animal type: FASN3, 126900026, 126905892, 126905920, 126905921, 126906167, 126906332, 126906422.
23. (3R)-3-Hydroxytetradecanoyl-[acyl-carrier protein] => trans-Tetradec-2-enoyl-[acp]. (3R)-3-Hydroxytetradecanoyl-[acyl-carrier protein] <=> trans-Tetradec-2-enoyl-[acp] + H2O (R04568, EC 2.3.1.85, 4.2.1.-). Catalysed by fatty acid synthase, animal type: FASN3, 126900026, 126905892, 126905920, 126905921, 126906167, 126906332, 126906422; 3-hydroxyacyl-thioester dehydratase, animal type: 126894591.
24. trans-Tetradec-2-enoyl-[acp] => Tetradecanoyl-[acp]. Tetradecanoyl-[acp] + NADP+ <=> trans-Tetradec-2-enoyl-[acp] + NADPH + H+ (R04967, EC 2.3.1.85, 1.3.1.-). Catalysed by fatty acid synthase, animal type: FASN3, 126900026, 126905892, 126905920, 126905921, 126906167, 126906332, 126906422; mitochondrial enoyl-[acyl-carrier protein] reductase / trans-2-enoyl-CoA reductase: 126908564.
25. Tetradecanoyl-[acp] + Malonyl-[acyl-carrier protein] => 3-Oxohexadecanoyl-[acp]. Tetradecanoyl-[acp] + Malonyl-[acyl-carrier protein] <=> 3-Oxohexadecanoyl-[acp] + CO2 + Acyl-carrier protein (R04968, EC 2.3.1.179, 2.3.1.85). Catalysed by fatty acid synthase, animal type: FASN3, 126900026, 126905892, 126905920, 126905921, 126906167, 126906332, 126906422; 3-oxoacyl-[acyl-carrier-protein] synthase II: 126902416.
26. 3-Oxohexadecanoyl-[acp] => (3R)-3-Hydroxypalmitoyl-[acyl-carrier protein]. (3R)-3-Hydroxypalmitoyl-[acyl-carrier protein] + NADP+ <=> 3-Oxohexadecanoyl-[acp] + NADPH + H+ (R04543, EC 2.3.1.85). Catalysed by fatty acid synthase, animal type: FASN3, 126900026, 126905892, 126905920, 126905921, 126906167, 126906332, 126906422.
27. (3R)-3-Hydroxypalmitoyl-[acyl-carrier protein] => trans-Hexadec-2-enoyl-[acp]. (3R)-3-Hydroxypalmitoyl-[acyl-carrier protein] <=> trans-Hexadec-2-enoyl-[acp] + H2O (R04544, EC 2.3.1.85, 4.2.1.-). Catalysed by fatty acid synthase, animal type: FASN3, 126900026, 126905892, 126905920, 126905921, 126906167, 126906332, 126906422; 3-hydroxyacyl-thioester dehydratase, animal type: 126894591.
28. trans-Hexadec-2-enoyl-[acp] => Hexadecanoyl-[acp]. Hexadecanoyl-[acp] + NADP+ <=> trans-Hexadec-2-enoyl-[acp] + NADPH + H+ (R04970, EC 2.3.1.85, 1.3.1.-). Catalysed by fatty acid synthase, animal type: FASN3, 126900026, 126905892, 126905920, 126905921, 126906167, 126906332, 126906422; mitochondrial enoyl-[acyl-carrier protein] reductase / trans-2-enoyl-CoA reductase: 126908564.

## Reaction sequence 2
1. Palmitoyl-CoA => trans-Hexadec-2-enoyl-CoA. Palmitoyl-CoA + FAD <=> trans-Hexadec-2-enoyl-CoA + FADH2 (R01279, EC 1.3.3.6, 1.3.8.7, 1.3.8.9). Catalysed by acyl-CoA oxidase: 126907985, 126909700, ACOX1 (126910455); acyl-CoA dehydrogenase: Mcad (126894190); very long chain acyl-CoA dehydrogenase: Acadvl (126910520).
2. trans-Hexadec-2-enoyl-CoA <=> (S)-3-Hydroxyhexadecanoyl-CoA. (S)-3-Hydroxyhexadecanoyl-CoA <=> trans-Hexadec-2-enoyl-CoA + H2O (R04738, EC 4.2.1.17). Catalysed by enoyl-CoA hydratase: Echs1 (126906686); enoyl-CoA hydratase / long-chain 3-hydroxyacyl-CoA dehydrogenase: Mtpalpha (126897387).
3. (S)-3-Hydroxyhexadecanoyl-CoA <=> 3-Oxopalmitoyl-CoA. (S)-3-Hydroxyhexadecanoyl-CoA + NAD+ <=> 3-Oxopalmitoyl-CoA + NADH + H+ (R04737, EC 1.1.1.211, 1.1.1.35). Catalysed by 3-hydroxyacyl-CoA dehydrogenase: 126894422; enoyl-CoA hydratase / long-chain 3-hydroxyacyl-CoA dehydrogenase: Mtpalpha.
4. 3-Oxopalmitoyl-CoA <=> Tetradecanoyl-CoA + Acetyl-CoA. Tetradecanoyl-CoA + Acetyl-CoA <=> CoA + 3-Oxopalmitoyl-CoA (R03991, EC 2.3.1.16). Catalysed by acetyl-CoA acyltransferase 2: yip2 (126903463); acetyl-CoA acyltransferase: Mtpbeta (126895123).
5. Tetradecanoyl-CoA => trans-Tetradec-2-enoyl-CoA. Tetradecanoyl-CoA + FAD <=> trans-Tetradec-2-enoyl-CoA + FADH2 (R03990, EC 1.3.3.6, 1.3.8.7, 1.3.8.9). Catalysed by acyl-CoA oxidase: 126907985, 126909700, ACOX1; acyl-CoA dehydrogenase: Mcad; very long chain acyl-CoA dehydrogenase: Acadvl.
6. trans-Tetradec-2-enoyl-CoA <=> (S)-3-Hydroxytetradecanoyl-CoA. (S)-3-Hydroxytetradecanoyl-CoA <=> trans-Tetradec-2-enoyl-CoA + H2O (R04740, EC 4.2.1.17). Catalysed by enoyl-CoA hydratase: Echs1; enoyl-CoA hydratase / long-chain 3-hydroxyacyl-CoA dehydrogenase: Mtpalpha.
7. (S)-3-Hydroxytetradecanoyl-CoA <=> 3-Oxotetradecanoyl-CoA. (S)-3-Hydroxytetradecanoyl-CoA + NAD+ <=> 3-Oxotetradecanoyl-CoA + NADH (R04739, EC 1.1.1.211, 1.1.1.35). Catalysed by 3-hydroxyacyl-CoA dehydrogenase: 126894422; enoyl-CoA hydratase / long-chain 3-hydroxyacyl-CoA dehydrogenase: Mtpalpha.
8. 3-Oxotetradecanoyl-CoA <=> Lauroyl-CoA + Acetyl-CoA. Lauroyl-CoA + Acetyl-CoA <=> CoA + 3-Oxotetradecanoyl-CoA (R03858, EC 2.3.1.16). Catalysed by acetyl-CoA acyltransferase 2: yip2; acetyl-CoA acyltransferase: Mtpbeta.
9. Lauroyl-CoA => 2-trans-Dodecenoyl-CoA. Lauroyl-CoA + FAD <=> 2-trans-Dodecenoyl-CoA + FADH2 (R03857, EC 1.3.3.6, 1.3.8.7). Catalysed by acyl-CoA oxidase: 126907985, 126909700, ACOX1; acyl-CoA dehydrogenase: Mcad.
10. 2-trans-Dodecenoyl-CoA <=> (S)-3-Hydroxydodecanoyl-CoA. (S)-3-Hydroxydodecanoyl-CoA <=> 2-trans-Dodecenoyl-CoA + H2O (R04170, EC 4.2.1.17). Catalysed by enoyl-CoA hydratase: Echs1; enoyl-CoA hydratase / long-chain 3-hydroxyacyl-CoA dehydrogenase: Mtpalpha.
11. (S)-3-Hydroxydodecanoyl-CoA <=> 3-Oxododecanoyl-CoA. (S)-3-Hydroxydodecanoyl-CoA + NAD+ <=> 3-Oxododecanoyl-CoA + NADH + H+ (R04741, EC 1.1.1.211, 1.1.1.35). Catalysed by 3-hydroxyacyl-CoA dehydrogenase: 126894422; enoyl-CoA hydratase / long-chain 3-hydroxyacyl-CoA dehydrogenase: Mtpalpha.
12. 3-Oxododecanoyl-CoA <=> Decanoyl-CoA + Acetyl-CoA. Decanoyl-CoA + Acetyl-CoA <=> CoA + 3-Oxododecanoyl-CoA (R04742, EC 2.3.1.16). Catalysed by acetyl-CoA acyltransferase 2: yip2; acetyl-CoA acyltransferase: Mtpbeta.
13. Decanoyl-CoA => trans-Dec-2-enoyl-CoA. Decanoyl-CoA + FAD <=> trans-Dec-2-enoyl-CoA + FADH2 (R04754, EC 1.3.3.6, 1.3.8.7). Catalysed by acyl-CoA oxidase: 126907985, 126909700, ACOX1; acyl-CoA dehydrogenase: Mcad.
14. trans-Dec-2-enoyl-CoA <=> (S)-Hydroxydecanoyl-CoA. (S)-Hydroxydecanoyl-CoA <=> trans-Dec-2-enoyl-CoA + H2O (R04744, EC 4.2.1.17). Catalysed by enoyl-CoA hydratase: Echs1; enoyl-CoA hydratase / long-chain 3-hydroxyacyl-CoA dehydrogenase: Mtpalpha.
15. (S)-Hydroxydecanoyl-CoA <=> 3-Oxodecanoyl-CoA. (S)-Hydroxydecanoyl-CoA + NAD+ <=> 3-Oxodecanoyl-CoA + NADH + H+ (R04743, EC 1.1.1.211, 1.1.1.35). Catalysed by 3-hydroxyacyl-CoA dehydrogenase: 126894422; enoyl-CoA hydratase / long-chain 3-hydroxyacyl-CoA dehydrogenase: Mtpalpha.
16. 3-Oxodecanoyl-CoA <=> Octanoyl-CoA + Acetyl-CoA. Octanoyl-CoA + Acetyl-CoA <=> CoA + 3-Oxodecanoyl-CoA (R03778, EC 2.3.1.16). Catalysed by acetyl-CoA acyltransferase 2: yip2; acetyl-CoA acyltransferase: Mtpbeta.
17. Octanoyl-CoA => trans-Oct-2-enoyl-CoA. Octanoyl-CoA + FAD <=> trans-Oct-2-enoyl-CoA + FADH2 (R03777, EC 1.3.3.6, 1.3.8.7). Catalysed by acyl-CoA oxidase: 126907985, 126909700, ACOX1; acyl-CoA dehydrogenase: Mcad.
18. trans-Oct-2-enoyl-CoA <=> (S)-3-Hydroxyoctanoyl-CoA. (S)-3-Hydroxyoctanoyl-CoA <=> trans-Oct-2-enoyl-CoA + H2O (R04746, EC 4.2.1.17). Catalysed by enoyl-CoA hydratase: Echs1; enoyl-CoA hydratase / long-chain 3-hydroxyacyl-CoA dehydrogenase: Mtpalpha.
19. (S)-3-Hydroxyoctanoyl-CoA <=> 3-Oxooctanoyl-CoA. (S)-3-Hydroxyoctanoyl-CoA + NAD+ <=> 3-Oxooctanoyl-CoA + NADH + H+ (R04745, EC 1.1.1.211, 1.1.1.35). Catalysed by 3-hydroxyacyl-CoA dehydrogenase: 126894422; enoyl-CoA hydratase / long-chain 3-hydroxyacyl-CoA dehydrogenase: Mtpalpha.
20. 3-Oxooctanoyl-CoA <=> Hexanoyl-CoA + Acetyl-CoA. Hexanoyl-CoA + Acetyl-CoA <=> CoA + 3-Oxooctanoyl-CoA (R04747, EC 2.3.1.16). Catalysed by acetyl-CoA acyltransferase 2: yip2; acetyl-CoA acyltransferase: Mtpbeta.
21. Hexanoyl-CoA => trans-Hex-2-enoyl-CoA. Hexanoyl-CoA + FAD <=> trans-Hex-2-enoyl-CoA + FADH2 (R04751, EC 1.3.3.6, 1.3.8.1, 1.3.8.5, 1.3.8.7). Catalysed by acyl-CoA oxidase: 126907985, 126909700, ACOX1; butyryl-CoA dehydrogenase: Arc42 (126894646), 126896851, 126910572; acyl-CoA dehydrogenase: Mcad; short-chain 2-methylacyl-CoA dehydrogenase: 126907377.
22. trans-Hex-2-enoyl-CoA <=> (S)-Hydroxyhexanoyl-CoA. (S)-Hydroxyhexanoyl-CoA <=> trans-Hex-2-enoyl-CoA + H2O (R04749, EC 4.2.1.17). Catalysed by enoyl-CoA hydratase: Echs1; enoyl-CoA hydratase / long-chain 3-hydroxyacyl-CoA dehydrogenase: Mtpalpha.
23. (S)-Hydroxyhexanoyl-CoA <=> 3-Oxohexanoyl-CoA. (S)-Hydroxyhexanoyl-CoA + NAD+ <=> 3-Oxohexanoyl-CoA + NADH + H+ (R04748, EC 1.1.1.211, 1.1.1.35). Catalysed by 3-hydroxyacyl-CoA dehydrogenase: 126894422; enoyl-CoA hydratase / long-chain 3-hydroxyacyl-CoA dehydrogenase: Mtpalpha.
24. 3-Oxohexanoyl-CoA <=> Butanoyl-CoA + Acetyl-CoA. Acetyl-CoA + Butanoyl-CoA <=> CoA + 3-Oxohexanoyl-CoA (R01177, EC 2.3.1.16, 2.3.1.9). Catalysed by acetyl-CoA C-acetyltransferase: Acat2 (126895613), Acat1 (126907459); acetyl-CoA acyltransferase 2: yip2; acetyl-CoA acyltransferase: Mtpbeta.
25. Butanoyl-CoA <=> Crotonoyl-CoA. Butanoyl-CoA + FAD <=> FADH2 + Crotonoyl-CoA (R01175, EC 1.3.3.6, 1.3.8.1, 1.3.8.7). Catalysed by acyl-CoA oxidase: 126907985, 126909700, ACOX1; butyryl-CoA dehydrogenase: Arc42, 126896851, 126910572; acyl-CoA dehydrogenase: Mcad; short-chain 2-methylacyl-CoA dehydrogenase: 126907377.
26. Crotonoyl-CoA <=> (S)-3-Hydroxybutanoyl-CoA. (S)-3-Hydroxybutanoyl-CoA <=> Crotonoyl-CoA + H2O (R03026, EC 4.2.1.17). Catalysed by enoyl-CoA hydratase: Echs1; enoyl-CoA hydratase / long-chain 3-hydroxyacyl-CoA dehydrogenase: Mtpalpha.
27. (S)-3-Hydroxybutanoyl-CoA <=> Acetoacetyl-CoA. (S)-3-Hydroxybutanoyl-CoA + NAD+ <=> Acetoacetyl-CoA + NADH + H+ (R01975, EC 1.1.1.35). Catalysed by 3-hydroxyacyl-CoA dehydrogenase: 126894422.
28. Acetoacetyl-CoA <=> Acetyl-CoA. 2 Acetyl-CoA <=> CoA + Acetoacetyl-CoA (R00238, EC 2.3.1.16, 2.3.1.9). Catalysed by acetyl-CoA C-acetyltransferase: Acat2, Acat1; acetyl-CoA acyltransferase 2: yip2; acetyl-CoA acyltransferase: Mtpbeta.

## Reaction sequence 3
1. Acyl-CoA + Acetyl-CoA => 3-Oxoacyl-CoA. Acyl-CoA + Acetyl-CoA <=> CoA + 3-Oxoacyl-CoA (R00391, EC 2.3.1.16). Catalysed by acetyl-CoA acyltransferase 2: yip2; acetyl-CoA acyltransferase: Mtpbeta.
2. 3-Oxoacyl-CoA => (3S)-3-Hydroxyacyl-CoA. (3S)-3-Hydroxyacyl-CoA + NAD+ <=> 3-Oxoacyl-CoA + NADH + H+ (R01778, EC 1.1.1.211, 1.1.1.35). Catalysed by 3-hydroxyacyl-CoA dehydrogenase: 126894422; enoyl-CoA hydratase / long-chain 3-hydroxyacyl-CoA dehydrogenase: Mtpalpha.
3. (3S)-3-Hydroxyacyl-CoA => trans-2,3-Dehydroacyl-CoA. (3S)-3-Hydroxyacyl-CoA <=> trans-2,3-Dehydroacyl-CoA + H2O (R02685, EC 4.2.1.17). Catalysed by enoyl-CoA hydratase: Echs1; enoyl-CoA hydratase / long-chain 3-hydroxyacyl-CoA dehydrogenase: Mtpalpha.
4. trans-2,3-Dehydroacyl-CoA => Acyl-CoA. Acyl-CoA + NADP+ <=> trans-2,3-Dehydroacyl-CoA + NADPH + H+ (R07162, EC 1.3.1.38). Catalysed by mitochondrial enoyl-[acyl-carrier protein] reductase / trans-2-enoyl-CoA reductase: 126908564.
5. From the substrate of step 1: Butanoyl-CoA + Acetyl-CoA <=> 3-Oxohexanoyl-CoA. Reaction R01177 (Acat2, Acat1, yip2, Mtpbeta), as in step 24 of reaction sequence 2.
6. 3-Oxohexanoyl-CoA <=> (S)-Hydroxyhexanoyl-CoA. Reaction R04748 (126894422, Mtpalpha), as in step 23 of reaction sequence 2.
7. (S)-Hydroxyhexanoyl-CoA <=> trans-Hex-2-enoyl-CoA. Reaction R04749 (Echs1, Mtpalpha), as in step 22 of reaction sequence 2.
8. trans-Hex-2-enoyl-CoA => Hexanoyl-CoA. trans-Hex-2-enoyl-CoA + NADPH + H+ <=> Hexanoyl-CoA + NADP+ (R06985, EC 1.3.1.38). Catalysed by mitochondrial enoyl-[acyl-carrier protein] reductase / trans-2-enoyl-CoA reductase: 126908564.
9. Hexanoyl-CoA + Acetyl-CoA <=> 3-Oxooctanoyl-CoA. Reaction R04747 (yip2, Mtpbeta), as in step 20 of reaction sequence 2.
10. 3-Oxooctanoyl-CoA <=> (S)-3-Hydroxyoctanoyl-CoA. Reaction R04745 (126894422, Mtpalpha), as in step 19 of reaction sequence 2.
11. (S)-3-Hydroxyoctanoyl-CoA <=> trans-Oct-2-enoyl-CoA. Reaction R04746 (Echs1, Mtpalpha), as in step 18 of reaction sequence 2.
12. trans-Oct-2-enoyl-CoA => Octanoyl-CoA. Octanoyl-CoA + NADP+ <=> trans-Oct-2-enoyl-CoA + NADPH + H+ (R03776, EC 1.3.1.38). Catalysed by mitochondrial enoyl-[acyl-carrier protein] reductase / trans-2-enoyl-CoA reductase: 126908564.
13. Octanoyl-CoA + Acetyl-CoA <=> 3-Oxodecanoyl-CoA. Reaction R03778 (yip2, Mtpbeta), as in step 16 of reaction sequence 2.
14. 3-Oxodecanoyl-CoA <=> (S)-Hydroxydecanoyl-CoA. Reaction R04743 (126894422, Mtpalpha), as in step 15 of reaction sequence 2.
15. (S)-Hydroxydecanoyl-CoA <=> trans-Dec-2-enoyl-CoA. Reaction R04744 (Echs1, Mtpalpha), as in step 14 of reaction sequence 2.
16. trans-Dec-2-enoyl-CoA => Decanoyl-CoA. Decanoyl-CoA + NADP+ <=> trans-Dec-2-enoyl-CoA + NADPH + H+ (R04753, EC 1.3.1.38). Catalysed by mitochondrial enoyl-[acyl-carrier protein] reductase / trans-2-enoyl-CoA reductase: 126908564.
17. Decanoyl-CoA + Acetyl-CoA <=> 3-Oxododecanoyl-CoA. Reaction R04742 (yip2, Mtpbeta), as in step 12 of reaction sequence 2.
18. 3-Oxododecanoyl-CoA <=> (S)-3-Hydroxydodecanoyl-CoA. Reaction R04741 (126894422, Mtpalpha), as in step 11 of reaction sequence 2.
19. (S)-3-Hydroxydodecanoyl-CoA <=> 2-trans-Dodecenoyl-CoA. Reaction R04170 (Echs1, Mtpalpha), as in step 10 of reaction sequence 2.
20. 2-trans-Dodecenoyl-CoA => Lauroyl-CoA. Lauroyl-CoA + NADP+ <=> 2-trans-Dodecenoyl-CoA + NADPH + H+ (R03856, EC 1.3.1.38). Catalysed by mitochondrial enoyl-[acyl-carrier protein] reductase / trans-2-enoyl-CoA reductase: 126908564.
21. Lauroyl-CoA + Acetyl-CoA <=> 3-Oxotetradecanoyl-CoA. Reaction R03858 (yip2, Mtpbeta), as in step 8 of reaction sequence 2.
22. 3-Oxotetradecanoyl-CoA <=> (S)-3-Hydroxytetradecanoyl-CoA. Reaction R04739 (126894422, Mtpalpha), as in step 7 of reaction sequence 2.
23. (S)-3-Hydroxytetradecanoyl-CoA <=> trans-Tetradec-2-enoyl-CoA. Reaction R04740 (Echs1, Mtpalpha), as in step 6 of reaction sequence 2.
24. trans-Tetradec-2-enoyl-CoA => Tetradecanoyl-CoA. Tetradecanoyl-CoA + NADP+ <=> trans-Tetradec-2-enoyl-CoA + NADPH + H+ (R03989, EC 1.3.1.38). Catalysed by mitochondrial enoyl-[acyl-carrier protein] reductase / trans-2-enoyl-CoA reductase: 126908564.
25. Tetradecanoyl-CoA + Acetyl-CoA <=> 3-Oxopalmitoyl-CoA. Reaction R03991 (yip2, Mtpbeta), as in step 4 of reaction sequence 2.
26. 3-Oxopalmitoyl-CoA <=> (S)-3-Hydroxyhexadecanoyl-CoA. Reaction R04737 (126894422, Mtpalpha), as in step 3 of reaction sequence 2.
27. (S)-3-Hydroxyhexadecanoyl-CoA <=> trans-Hexadec-2-enoyl-CoA. Reaction R04738 (Echs1, Mtpalpha), as in step 2 of reaction sequence 2.
28. trans-Hexadec-2-enoyl-CoA => Palmitoyl-CoA. Palmitoyl-CoA + NADP+ <=> trans-Hexadec-2-enoyl-CoA + NADPH + H+ (R01278, EC 1.3.1.38). Catalysed by mitochondrial enoyl-[acyl-carrier protein] reductase / trans-2-enoyl-CoA reductase: 126908564.

## Reaction sequence 4
1. (6Z,9Z,12Z,15Z,18Z,21Z)-Tetracosahexaenoyl-CoA => (2E,6Z,9Z,12Z,15Z,18Z,21Z)-Tetracosaheptaenoyl-CoA. (6Z,9Z,12Z,15Z,18Z,21Z)-Tetracosahexaenoyl-CoA + Oxygen <=> (2E,6Z,9Z,12Z,15Z,18Z,21Z)-Tetracosaheptaenoyl-CoA + Hydrogen peroxide (R07934, EC 1.3.3.6). Catalysed by acyl-CoA oxidase: 126907985, 126909700, ACOX1.
2. (2E,6Z,9Z,12Z,15Z,18Z,21Z)-Tetracosaheptaenoyl-CoA => (3R,6Z,9Z,12Z,15Z,18Z,21Z)-3-Hydroxytetracosahexaenoyl-CoA. (3R,6Z,9Z,12Z,15Z,18Z,21Z)-3-Hydroxytetracosahexaenoyl-CoA <=> (2E,6Z,9Z,12Z,15Z,18Z,21Z)-Tetracosaheptaenoyl-CoA + H2O (R07935, EC 4.2.1.119). Catalysed by (3R)-3-hydroxyacyl-CoA dehydrogenase / 3a,7a,12a-trihydroxy-5b-cholest-24-enoyl-CoA hydratase / enoyl-CoA hydratase 2: 126905328.
3. (3R,6Z,9Z,12Z,15Z,18Z,21Z)-3-Hydroxytetracosahexaenoyl-CoA => (6Z,9Z,12Z,15Z,18Z,21Z)-3-Oxotetracosahexaenoyl-CoA. (3R,6Z,9Z,12Z,15Z,18Z,21Z)-3-Hydroxytetracosahexaenoyl-CoA + NAD+ <=> (6Z,9Z,12Z,15Z,18Z,21Z)-3-Oxotetracosahexaenoyl-CoA + NADH + H+ (R07936, EC 1.1.1.-). Catalysed by (3R)-3-hydroxyacyl-CoA dehydrogenase / 3a,7a,12a-trihydroxy-5b-cholest-24-enoyl-CoA hydratase / enoyl-CoA hydratase 2: 126905328.
4. (6Z,9Z,12Z,15Z,18Z,21Z)-3-Oxotetracosahexaenoyl-CoA => (4Z,7Z,10Z,13Z,16Z,19Z)-Docosahexaenoyl-CoA. (4Z,7Z,10Z,13Z,16Z,19Z)-Docosahexaenoyl-CoA + Acetyl-CoA <=> CoA + (6Z,9Z,12Z,15Z,18Z,21Z)-3-Oxotetracosahexaenoyl-CoA (R07937, EC 2.3.1.176). Catalysed by sterol carrier protein 2: ScpX (126897500).
5. New starting compound: (6Z,9Z,12Z,15Z,18Z)-Tetracosapentaenoyl-CoA => (2E,6Z,9Z,12Z,15Z,18Z)-Tetracosahexaenoyl-CoA. (6Z,9Z,12Z,15Z,18Z)-Tetracosapentaenoyl-CoA + Oxygen <=> (2E,6Z,9Z,12Z,15Z,18Z)-Tetracosahexaenoyl-CoA + Hydrogen peroxide (R07950, EC 1.3.3.6). Catalysed by acyl-CoA oxidase: 126907985, 126909700, ACOX1.
6. (2E,6Z,9Z,12Z,15Z,18Z)-Tetracosahexaenoyl-CoA => (3R,6Z,9Z,12Z,15Z,18Z)-3-Hydroxytetracosapentaenoyl-CoA. (3R,6Z,9Z,12Z,15Z,18Z)-3-Hydroxytetracosapentaenoyl-CoA <=> (2E,6Z,9Z,12Z,15Z,18Z)-Tetracosahexaenoyl-CoA + H2O (R07951, EC 4.2.1.119). Catalysed by (3R)-3-hydroxyacyl-CoA dehydrogenase / 3a,7a,12a-trihydroxy-5b-cholest-24-enoyl-CoA hydratase / enoyl-CoA hydratase 2: 126905328.
7. (3R,6Z,9Z,12Z,15Z,18Z)-3-Hydroxytetracosapentaenoyl-CoA => (6Z,9Z,12Z,15Z,18Z)-3-Oxotetracosapentaenoyl-CoA. (3R,6Z,9Z,12Z,15Z,18Z)-3-Hydroxytetracosapentaenoyl-CoA + NAD+ <=> (6Z,9Z,12Z,15Z,18Z)-3-Oxotetracosapentaenoyl-CoA + NADH + H+ (R07952, EC 1.1.1.-). Catalysed by (3R)-3-hydroxyacyl-CoA dehydrogenase / 3a,7a,12a-trihydroxy-5b-cholest-24-enoyl-CoA hydratase / enoyl-CoA hydratase 2: 126905328.
8. (6Z,9Z,12Z,15Z,18Z)-3-Oxotetracosapentaenoyl-CoA => (4Z,7Z,10Z,13Z,16Z)-Docosapentaenoyl-CoA. (4Z,7Z,10Z,13Z,16Z)-Docosapentaenoyl-CoA + Acetyl-CoA <=> CoA + (6Z,9Z,12Z,15Z,18Z)-3-Oxotetracosapentaenoyl-CoA (R07953, EC 2.3.1.176). Catalysed by sterol carrier protein 2: ScpX.

## Reaction sequence 5
1. Acetyl-CoA => Malonyl-CoA. ATP + Acetyl-CoA + HCO3- <=> ADP + Orthophosphate + Malonyl-CoA (R00742, EC 6.4.1.2). Catalysed by acetyl-CoA carboxylase / biotin carboxylase 1: ACC (126899727).
2. Malonyl-CoA => Malonyl-[acyl-carrier protein]. Malonyl-CoA + Acyl-carrier protein <=> CoA + Malonyl-[acyl-carrier protein] (R01626, EC 2.3.1.39, 2.3.1.85). Catalysed by [acyl-carrier-protein] S-malonyltransferase: beg (126903898); fatty acid synthase, animal type: FASN3, 126900026, 126905892, 126905920, 126905921, 126906167, 126906332, 126906422.
3. From the substrate of step 1: Acetyl-CoA => Acetyl-[acyl-carrier protein]. Acetyl-CoA + Acyl-carrier protein <=> CoA + Acetyl-[acyl-carrier protein] (R01624, EC 2.3.1.85). Catalysed by fatty acid synthase, animal type: FASN3, 126900026, 126905892, 126905920, 126905921, 126906167, 126906332, 126906422.
4. Acetyl-[acyl-carrier protein] + Malonyl-[acyl-carrier protein] => Acetoacetyl-[acp]. Reaction R04355 (FASN3, 126900026, 126905892, 126905920, 126905921, 126906167, 126906332, 126906422, 126902416), as in step 1 of reaction sequence 1.

## Further reactions
* Hexadecanoic acid => Palmitoyl-CoA. ATP + Hexadecanoic acid + CoA <=> AMP + Palmitoyl-CoA + Diphosphate (R01280, EC 6.2.1.3). Catalysed by long-chain-fatty-acid---CoA ligase: 126896247, Acsl (126899638); long-chain-fatty-acid---CoA ligase: 126906423.
* Hexadecanoyl-[acp] => Hexadecanoic acid. Hexadecanoyl-[acp] + H2O <=> Acyl-carrier protein + Hexadecanoic acid (R01706, EC 2.3.1.85). Catalysed by fatty acid synthase, animal type: FASN3, 126900026, 126905892, 126905920, 126905921, 126906167, 126906332, 126906422.
* Hexadecanoyl-[acp] => 3-Oxostearoyl-[acp]. Hexadecanoyl-[acp] + Malonyl-[acyl-carrier protein] <=> 3-Oxostearoyl-[acp] + Acyl-carrier protein + CO2 (R07762, EC 2.3.1.179, 2.3.1.199). Catalysed by 3-oxoacyl-[acyl-carrier-protein] synthase II: 126902416; elongation of very long chain fatty acids protein 6: Baldspot (126896357).
* Palmitoyl-CoA => Hexadecanoic acid. Palmitoyl-CoA + H2O <=> CoA + Hexadecanoic acid (R01274, EC 3.1.2.22). Catalysed by palmitoyl-protein thioesterase: Ppt1 (126895513), Ppt2 (126897384).
* Palmitoyl-CoA => 3-Oxostearoyl-CoA. Malonyl-CoA + Palmitoyl-CoA <=> 3-Oxostearoyl-CoA + CoA + CO2 (R07758, EC 2.3.1.199). Catalysed by elongation of very long chain fatty acids protein 6: Baldspot.
* 3-Oxostearoyl-CoA => 3-Hydroxyoctadecanoyl-CoA. 3-Oxostearoyl-CoA + NADPH + H+ <=> 3-Hydroxyoctadecanoyl-CoA + NADP+ (R07759, EC 1.1.1.330). Catalysed by 17beta-estradiol 17-dehydrogenase / very-long-chain 3-oxoacyl-CoA reductase: 126897196, 126897197, 126897198, 126897682, 126898946.
* 3-Hydroxyoctadecanoyl-CoA => (2E)-Octadecenoyl-CoA. 3-Hydroxyoctadecanoyl-CoA <=> (2E)-Octadecenoyl-CoA + H2O (R07760, EC 4.2.1.134). Catalysed by very-long-chain (3R)-3-hydroxyacyl-CoA dehydratase: 126908412.
* (2E)-Octadecenoyl-CoA => Stearoyl-CoA. (2E)-Octadecenoyl-CoA + NADPH + H+ <=> Stearoyl-CoA + NADP+ (R07761, EC 1.3.1.93). Catalysed by very-long-chain enoyl-CoA reductase: Sc2 (126896461).
* Links Stearoyl-CoA and Oleoyl-CoA. Stearoyl-CoA + 2 Ferrocytochrome b5 + Oxygen + 2 H+ <=> Oleoyl-CoA + 2 Ferricytochrome b5 + 2 H2O (R02222, EC 1.14.19.1). Catalysed by stearoyl-CoA desaturase (Delta-9 desaturase): 126896649, 126900442, 126900443, 126900463, 126900905, 126900926, 126901625, 126901658, 126903158.
* L-Palmitoylcarnitine => Palmitoyl-CoA. Palmitoyl-CoA + L-Carnitine <=> CoA + L-Palmitoylcarnitine (R01923, EC 2.3.1.21). Catalysed by carnitine O-palmitoyltransferase 1, liver isoform: whd (126905262); carnitine O-palmitoyltransferase 2: CPT2 (126898923).
* Malonate => Malonyl-CoA. ATP + Malonate + CoA <=> AMP + Diphosphate + Malonyl-CoA (R12300, EC 6.2.1.76, 6.2.1.-). Catalysed by malonyl-CoA/methylmalonyl-CoA synthetase: Acsf3 (126907481).

## Other genes on the map
* 126893788: elongation of very long chain fatty acids protein 4-like isoform X1 [K10249; EC 2.3.1.199]
* 126906221: elongation of very long chain fatty acids protein AAEL008004-like [K10249; EC 2.3.1.199]
* 126906222: elongation of very long chain fatty acids protein-like [K10249; EC 2.3.1.199]
* 126894761: elongation of very long chain fatty acids protein 7-like isoform X1 [K10250; EC 2.3.1.199]
* 126894764: elongation of very long chain fatty acids protein AAEL008004-like [K10250; EC 2.3.1.199]
* 126903001: elongation of very long chain fatty acids protein AAEL008004-like isoform X1 [K10250; EC 2.3.1.199]
* 126903011: elongation of very long chain fatty acids protein-like [K10250; EC 2.3.1.199]
* 126903012: elongation of very long chain fatty acids protein AAEL008004-like [K10250; EC 2.3.1.199]
* 126903666: elongation of very long chain fatty acids protein AAEL008004-like isoform X1 [K10250; EC 2.3.1.199]
* 126906040: estradiol 17-beta-dehydrogenase 8 isoform X1 [K13370; EC 1.1.1.62, 1.1.1.239]

Name of this pathway: Fatty acid metabolism - Daktulosphaira vitifoliae (grape phylloxera)
KEGG pathway dvt01212
Class: Pathway map

## Modules complete in this genome
* beta-Oxidation, acyl-CoA synthesis (M00086)
* Fatty acid elongation in endoplasmic reticulum (M00415)
* Fatty acid biosynthesis, initiation (M00082)
* Fatty acid biosynthesis, elongation (M00083)
* Fatty acid elongation in mitochondria (M00085)
* beta-Oxidation (M00087)
* beta-Oxidation, peroxisome, VLCFA (M00861)
